Glycerophospholipid metabolism in Xanthomonas campestris pv. campestris (strain 8004)
Subsystem of Path2Models BMID000000141942, a genome-scale metabolic model of Xanthomonas campestris pv. campestris (strain 8004). It holds 33 reactions and 50 genes.
The model assigns no subsystems; reactions are grouped by the KEGG pathway of their KEGG reaction, so a group may be only a fragment of its pathway. Arrows are two-way because the pipeline did not curate directions.

- H(+) + CMP + 3-sn-phosphatidyl-L-serine ⇌ a CDP-diacylglycerol + L-serine in the intracellular. CDP-diacylglycerol:L-serine 3-phosphatidyltransferase (EC 2.7.8.8), encoded by XC_1957 or XC_3594 or MetaCyc_GCQG_1961_MONOMER or MetaCyc_GCQG_3619_MONOMER. KEGG R01800.
- H(+) + diphosphate(3-) + a CDP-diacylglycerol ⇌ H(+) + a 1,2-diacylglycerol-3-phosphate + CTP(3-) in the intracellular. CTP:phosphatidate cytidyltransferase (EC 2.7.7.41), encoded by XC_0518 or XC_2870 or MetaCyc_GCQG_517_MONOMER or MetaCyc_GCQG_2884_MONOMER. KEGG R01799.
- a 1,2-diacylglycerol-3-phosphate + CoA ⇌ 1-acyl-sn-glycerol 3-phosphate + acyl-CoA in the intracellular. acyl-CoA:1-acyl-sn-glycerol-3-phosphate 2-O-acyltransferase (EC 2.3.1.51), encoded by XC_0188 or XC_4099. KEGG R02241.
- CoA + 1-acyl-sn-glycerol 3-phosphate ⇌ acyl-CoA + sn-glycerol 3-phosphate(2-) in the intracellular. acyl-CoA:sn-glycerol-3-phosphate 1-O-acyltransferase (EC 2.3.1.15), encoded by XC_4220 or MetaCyc_GCQG_4251_MONOMER. KEGG R00851.
- H2O + sn-glycerol 3-phosphate(2-) ⇌ H(+) + 1,2-diacyl-sn-glycerol + sn-glycerol 3-phosphate(2-) in the intracellular. Phosphatidylglycerol cholinephosphohydrolase (EC 3.1.4.3), encoded by XC_1121 or XC_3288. KEGG R02027.
- H(+) + a 1,2-diacylglycerol-3-phosphate + ADP ⇌ ATP + 1,2-diacyl-sn-glycerol in the intracellular. ATP:1,2-diacylglycerol 3-phosphotransferase (EC 2.7.1.107), encoded by XC_3449 or MetaCyc_GCQG_3477_MONOMER. KEGG R02240.
- H(+) + choline phosphate + 1,2-diacyl-sn-glycerol ⇌ a 1,2-diacyl-sn-glycero-3-phosphocholine + H2O in the intracellular. Phosphatidylcholine cholinephosphohydrolase (EC 3.1.4.3), encoded by XC_1121 or XC_3288 or MetaCyc_GCQG_1120_MONOMER. KEGG R01312.
- H(+) + 2-acylglycerophosphocholine + fatty acid anion ⇌ H(+) + a 1,2-diacyl-sn-glycero-3-phosphocholine + H2O in the intracellular. Phosphatidylcholine 1-acylhydrolase (EC 3.1.1.32), encoded by XC_2818 or MetaCyc_GCQG_1392_MONOMER or MetaCyc_GCQG_4169_MONOMER. KEGG R01314, R01316.
- H(+) + fatty acid anion + 1-acylglycerophosphocholine ⇌ H(+) + a 1,2-diacyl-sn-glycero-3-phosphocholine + H2O in the intracellular. Phosphatidylcholine 2-acylhydrolase (EC 3.1.1.4), encoded by XC_2818. KEGG R01313, R01315.
- H(+) + a 1,2-diacylglycerol-3-phosphate + choline ⇌ a 1,2-diacyl-sn-glycero-3-phosphocholine + H2O in the intracellular. Phosphatidylcholine phosphatidohydrolase (EC 3.1.4.4), no gene assigned. KEGG R01310.
- H(+) + a 1,2-diacyl-sn-glycero-3-phosphocholine + S-adenosyl-L-homocysteine ⇌ S-adenosyl-L-methionine + phosphatidyl-N,N-dimethylethanolamine in the intracellular. S-Adenosyl-L-methionine:phosphatidyl-N-dimethylethanolamine N-methyltransferase (EC 2.1.1.16, 2.1.1.71), encoded by MetaCyc_GCQG_35_MONOMER. KEGG R01320.
- H(+) + S-adenosyl-L-homocysteine + phosphatidyl-N,N-dimethylethanolamine ⇌ S-adenosyl-L-methionine + phosphatidyl-N-methylethanolamine in the intracellular. S-Adenosyl-L-methionine:phosphatidyl-N-methylethanolamine N-methyltransferase (EC 2.1.1.16, 2.1.1.71), encoded by MetaCyc_GCQG_35_MONOMER. KEGG R03424.
- H(+) + S-adenosyl-L-homocysteine + phosphatidyl-N-methylethanolamine ⇌ S-adenosyl-L-methionine + sn-glycero-3-phosphoethanolamine zwitterion in the intracellular. S-Adenosyl-L-methionine:phosphatidylethanolamine N-methyltransferase (EC 2.1.1.17), encoded by MetaCyc_GCQG_35_MONOMER. KEGG R02056.
- H2O + sn-glycero-3-phosphoethanolamine zwitterion ⇌ H(+) + ethanolamine + sn-glycerol 3-phosphate(2-) in the intracellular. sn-Glycero-3-phosphoethanolamine glycerophosphohydrolase (EC 3.1.4.2, 3.1.4.46), encoded by XC_3204 or XC_4324. KEGG R01470.
- NH4(+) + acetaldehyde ⇌ ethanolamine in the intracellular. ethanolamine ammonia-lyase (acetaldehyde-forming) (EC 4.3.1.7), encoded by XC_1854 or XC_1855 or MetaCyc_GCQG_1858_MONOMER or MetaCyc_GCQG_1857_MONOMER. KEGG R00749.
- ethanolamine + 3-sn-phosphatidyl-L-serine ⇌ sn-glycero-3-phosphoethanolamine zwitterion + L-serine in the intracellular. L-1-phosphatidylethanolamine:L-serine phosphatidyltransferase (EC 2.7.8.29), encoded by XC_1563. KEGG R07376.
- H2O + sn-glycero-3-phosphoethanolamine zwitterion ⇌ H(+) + fatty acid anion + 1-acyl-sn-glycero-3-phosphoethanolamine in the intracellular. Phosphatidylethanolamine 2-acylhydrolase (EC 3.1.1.4), encoded by XC_2818. KEGG R02053.
- H2O + 3-sn-phosphatidyl-L-serine ⇌ 2-acyl-sn-glycero-3-phosphoserine + fatty acid anion in the intracellular. Phosphatidylserine 1-acylhydrolase (EC 3.1.1.32), encoded by XC_2818. KEGG R04034.
- H2O + sn-glycero-3-phosphoethanolamine zwitterion ⇌ H(+) + fatty acid anion + 2-acyl-sn-glycero-3-phosphoethanolamine in the intracellular. Phosphatidylethanolamine 1-acylhydrolase (EC 3.1.1.32), encoded by XC_2818 or MetaCyc_GCQG_1392_MONOMER or MetaCyc_GCQG_4169_MONOMER. KEGG R02054.
- 2-acyl-sn-glycero-3-phosphoethanolamine + acyl-[acyl-carrier protein] ⇌ sn-glycero-3-phosphoethanolamine zwitterion + holo-[acyl-carrier protein] in the intracellular. 2-Acyl-sn-glycero-3-phosphoethanolamine O-acyltransferase (EC 2.3.1.40), encoded by MetaCyc_GCQG_504_MONOMER. KEGG R04864.
- H2O + sn-glycero-3-phosphoethanolamine zwitterion ⇌ phosphoethanolamine + 1,2-diacyl-sn-glycerol in the intracellular. Phosphatidylethanolamine ethanolaminephosphohydrolase (EC 3.1.4.3), encoded by XC_1121 or XC_3288. KEGG R02052.
- 1,2-diacyl-sn-glycerol + phosphate ⇌ a 1,2-diacylglycerol-3-phosphate + H2O in the intracellular. 1,2-diacyl-sn-glycerol 3-phosphate phosphohydrolase (EC 3.1.3.4, 3.1.3.81), encoded by XC_3449. KEGG R02239.
- H2O + a CDP-diacylglycerol ⇌ 2 H(+) + a 1,2-diacylglycerol-3-phosphate + CMP in the intracellular. CDP-diacylglycerol phosphatidylhydrolase (EC 3.6.1.26), encoded by XC_2537 or MetaCyc_GCQG_2548_MONOMER. KEGG R01797.
- H(+) + a 1,2-diacylglycerol-3-phosphate + CDP ⇌ 1,2-diacyl-sn-glycerol + CTP(3-) in the intracellular. CTP:1,2-diacyl-sn-glycerol 3-phosphotransferase (EC 2.7.1.174), encoded by XC_3449. KEGG R09944.
- H(+) + 3-sn-phosphatidyl-L-serine ⇌ CO(2) + sn-glycero-3-phosphoethanolamine zwitterion in the intracellular. Phsophatidyl-L-serine carboxy-lyase (EC 4.1.1.65), encoded by XC_1563 or MetaCyc_GCQG_1561_MONOMER. KEGG R02055.
- H(+) + NADH(2-) + glycerone phosphate ⇌ sn-glycerol 3-phosphate(2-) + NAD(+) in the intracellular. sn-Glycerol-3-phosphate:NAD+ 2-oxidoreductase (EC 1.1.1.261, 1.1.1.8, 1.1.1.94), encoded by XC_0214. KEGG R00842.
- H(+) + NADPH + glycerone phosphate ⇌ NADP(+) + sn-glycerol 3-phosphate(2-) in the intracellular. sn-Glycerol-3-phosphate:NADP+ 2-oxidoreductase (EC 1.1.1.261, 1.1.1.94), encoded by XC_0214 or MetaCyc_GCQG_211_MONOMER. KEGG R00844.
- H(+) + sn-glycerol 3-phosphate(2-) + FAD ⇌ H(+) + FADH2 + glycerone phosphate in the intracellular. sn-Glycerol-3-phosphate:(acceptor) 2-oxidoreductase (EC 1.1.5.3, 1.1.99.5), encoded by XC_0372. KEGG R00848.
- H2O + L-alpha-glycerophosphocholine ⇌ H(+) + sn-glycerol 3-phosphate(2-) + choline in the intracellular. sn-Glycero-3-phosphocholine glycerophosphohydrolase (EC 3.1.4.2, 3.1.4.46), encoded by XC_3204 or XC_4324. KEGG R01030.
- H(+) + CMP + 3-(3-sn-phosphatidyl)-sn-glycerol 1-phosphate ⇌ a CDP-diacylglycerol + sn-glycerol 3-phosphate(2-) in the intracellular. CDP-diacylglycerol:sn-glycerol-3-phosphate 3-phosphatidyltransferase (EC 2.7.8.5), encoded by XC_0511 or XC_2001 or MetaCyc_GCQG_515_MONOMER or MetaCyc_GCQG_2010_MONOMER. KEGG R01801.
- H(+) + CMP + a cardiolipin ⇌ a CDP-diacylglycerol + sn-glycerol 3-phosphate(2-) in the intracellular. CDP-diacylglycerol:phosphatidylglycerol 3-phosphatidyltransferase (EC 2.7.8.-, 2.7.8.5), encoded by XC_0014 or XC_0300 or XC_4117 or XC_4263 or MetaCyc_GCQG_14_MONOMER or MetaCyc_GCQG_183_MONOMER or MetaCyc_GCQG_1406_MONOMER or MetaCyc_GCQG_4149_MONOMER or MetaCyc_GCQG_4299_MONOMER. KEGG R02030.
- alditol + a cardiolipin ⇌ 2 sn-glycerol 3-phosphate(2-) in the intracellular. R07390 (EC 2.7.8.-), encoded by XC_0014 or XC_0300 or XC_4117 or XC_4263 or MetaCyc_GCQG_14_MONOMER or MetaCyc_GCQG_183_MONOMER or MetaCyc_GCQG_297_MONOMER or MetaCyc_GCQG_1406_MONOMER or MetaCyc_GCQG_4149_MONOMER or MetaCyc_GCQG_4299_MONOMER. KEGG R07390.
- H2O + 3-(3-sn-phosphatidyl)-sn-glycerol 1-phosphate ⇌ sn-glycerol 3-phosphate(2-) + phosphate in the intracellular. Phosphatidylglycerophosphate phosphohydrolase (EC 3.1.3.27), encoded by MetaCyc_GCQG_2461_MONOMER. KEGG R02029.